Retinol metabolism in Lactobacillus acidophilus
Subsystem of Lactobacillus acidophilus ATCC 4356 (Tjmoutinho/Lactobacillus), a genome-scale metabolic model of Lactobacillus acidophilus. It holds 4 reactions and 3 genes.
The model file names no subsystems; reactions are grouped by the subsystem or pathway that their identifiers have in BiGG, VMH, KEGG or MetaCyc, so a group may be only a fragment of its pathway.

1. Palmitoyl-CoA:retinol O-acyltransferase, EC 2.3.1.76
   Palmitoyl-CoA + Retinol <=> CoA + Retinol palmitate  (cytosol)
   Genes: 1579_._22_._peg_._704

2. Acyl-CoA:retinol O-acyltransferase, EC 2.3.1.76
   Retinol + Acyl-CoA <=> CoA + H+ + Retinyl ester  (cytosol)
   Genes: 1579_._22_._peg_._704

3. Retinol:NAD+ oxidoreductase, EC 1.1.1.1, 1.1.1.105
   NAD + Retinol <=> NADH + H+ + Retinal  (cytosol)
   Genes: 1579_._22_._peg_._1099 or 1579_._22_._peg_._464

4. Palmitoyl-CoA:retinol O-acyltransferase, EC 2.3.1.76
   Palmitoyl-CoA + 11-cis-Retinol <=> CoA + 11-cis-Retinyl palmitate  (cytosol)
   Genes: 1579_._22_._peg_._704